# 2-Oxocarboxylic acid metabolism - Panthera uncia (snow leopard)
KEGG pathway puc01210
Organism: Panthera uncia (snow leopard) (Eukaryotes > Animals > Mammals > Carnivora)
Projected from a reference pathway through KEGG orthologs, so not all of it need apply to this organism.
Class: Pathway map

[Citrate cycle, first carbon oxidation, oxaloacetate => 2-oxoglutarate (module M00010, complete in this genome)]
1) Oxaloacetate + Acetyl-CoA => Citrate. Citrate + CoA <=> Acetyl-CoA + H2O + Oxaloacetate (R00351, EC 2.3.3.1). Catalysed by citrate synthase: CS (125920253).
2) Citrate => Isocitrate. Citrate <=> cis-Aconitate + H2O (R01325, EC 4.2.1.3). Catalysed by aconitate hydratase: ACO1 (125918664), ACO2 (125919641). Then: Isocitrate <=> cis-Aconitate + H2O (R01900, EC 4.2.1.3). Catalysed by aconitate hydratase: ACO1, ACO2. Alternatively: Citrate <=> Isocitrate (R01324, EC 4.2.1.3). Catalysed by aconitate hydratase: ACO1, ACO2.
3) Isocitrate => 2-Oxoglutarate. Isocitrate + NADP+ <=> Oxalosuccinate + NADPH + H+ (R01899, EC 1.1.1.42). Catalysed by isocitrate dehydrogenase: IDH2 (125910790), IDH1 (125911254). Then: Oxalosuccinate <=> 2-Oxoglutarate + CO2 (R00268, EC 1.1.1.42). Catalysed by isocitrate dehydrogenase: IDH2, IDH1. Alternatively: Isocitrate + NADP+ <=> 2-Oxoglutarate + CO2 + NADPH + H+ (R00267, EC 1.1.1.42). Catalysed by isocitrate dehydrogenase: IDH2, IDH1. Alternatively: Isocitrate + NAD+ <=> 2-Oxoglutarate + CO2 + NADH + H+ (R00709, EC 1.1.1.41). Catalysed by isocitrate dehydrogenase (NAD+): IDH3A (125910851), 125917084, 125917092, 125935556, IDH3B (125936763).

[Further reactions]
3-Methyl-2-oxobutanoic acid <=> L-Valine. L-Valine + 2-Oxoglutarate <=> 3-Methyl-2-oxobutanoic acid + L-Glutamate (R01214, EC 2.6.1.42). Catalysed by branched-chain amino acid aminotransferase: BCAT2 (125915209), BCAT1 (125918901).
(S)-3-Methyl-2-oxopentanoic acid <=> L-Isoleucine. L-Isoleucine + 2-Oxoglutarate <=> (S)-3-Methyl-2-oxopentanoic acid + L-Glutamate (R02199, EC 2.6.1.42). Catalysed by branched-chain amino acid aminotransferase: BCAT2, BCAT1.
L-Glutamate => N-Acetyl-L-glutamate. Acetyl-CoA + L-Glutamate <=> CoA + N-Acetyl-L-glutamate (R00259, EC 2.3.1.1). Catalysed by N-acetylglutamate synthase: NAGS (125926615).
N-Acetylornithine => L-Ornithine. N-Acetylornithine + H2O <=> Acetate + L-Ornithine (R00669, EC 3.5.1.14). Catalysed by aminoacylase: ACY1 (125929428).
2-Oxoglutarate <=> L-Glutamate. L-Alanine + 2-Oxoglutarate <=> Pyruvate + L-Glutamate (R00258, EC 2.6.1.2). Catalysed by alanine transaminase: GPT2 (125915216), GPT (125924289).
Links 2-Oxoglutarate + L-Phenylalanine and L-Glutamate + Phenylpyruvate. L-Phenylalanine + 2-Oxoglutarate <=> Phenylpyruvate + L-Glutamate (R00694, EC 2.6.1.1). Catalysed by aspartate aminotransferase, cytoplasmic: GOT1L1 (125923270), GOT1 (125932867); aspartate aminotransferase, mitochondrial: GOT2 (125915105).
Links 2-Oxoglutarate + L-Tyrosine and L-Glutamate + 3-(4-Hydroxyphenyl)pyruvate. L-Tyrosine + 2-Oxoglutarate <=> 3-(4-Hydroxyphenyl)pyruvate + L-Glutamate (R00734, EC 2.6.1.1). Catalysed by aspartate aminotransferase, cytoplasmic: GOT1L1, GOT1; aspartate aminotransferase, mitochondrial: GOT2.
2-Oxoglutarate => Succinyl-CoA. 2-Oxoglutarate + CoA + NAD+ <=> Succinyl-CoA + CO2 + NADH + H+ (R08549, EC 1.2.1.105). Catalysed by 2-oxoglutarate dehydrogenase E1 component: OGDH (125929740), OGDHL (125932793); dihydrolipoyl dehydrogenase: DLD (125929829); 2-oxoglutarate dehydrogenase E2 component (dihydrolipoamide succinyltransferase): DLST (125909345).
2-Oxoadipate => Glutaryl-CoA. 2-Oxoadipate + CoA + NAD+ <=> Glutaryl-CoA + CO2 + NADH + H+ (R01933, EC 1.2.1.-). Catalysed by dihydrolipoyl dehydrogenase: DLD; 2-oxoglutarate dehydrogenase E2 component (dihydrolipoamide succinyltransferase): DLST; 2-oxoadipate dehydrogenase E1 component: DHTKD1 (125919977).
2-Oxoadipate <=> L-2-Aminoadipate. L-2-Aminoadipate + 2-Oxoglutarate <=> 2-Oxoadipate + L-Glutamate (R01939, EC 2.6.1.39). Catalysed by kynurenine/2-aminoadipate aminotransferase: AADAT (125923204).
Pyruvate => Acetyl-CoA. Pyruvate + CoA + NAD+ <=> Acetyl-CoA + CO2 + NADH + H+ (R00209, EC 1.2.1.104). Catalysed by pyruvate dehydrogenase E1 component subunit alpha: PDHA2 (125922944), PDHA1 (125931528); pyruvate dehydrogenase E1 component subunit beta: PDHB (125929526); dihydrolipoyl dehydrogenase: DLD; pyruvate dehydrogenase E2 component (dihydrolipoyllysine-residue acetyltransferase): DLAT (125909718).
3-Methyl-2-oxobutanoic acid => 2-Methylpropanoyl-CoA. 3-Methyl-2-oxobutanoic acid + CoA + NAD+ <=> 2-Methylpropanoyl-CoA + CO2 + NADH + H+ (R01210, EC 1.2.1.25). Catalysed by 2-oxoisovalerate dehydrogenase E1 component subunit alpha: BCKDHA (125915428); 2-oxoisovalerate dehydrogenase E1 component subunit beta: BCKDHB (125938656); dihydrolipoyl dehydrogenase: DLD; 2-oxoisovalerate dehydrogenase E2 component (dihydrolipoyl transacylase): DBT (125912349).
2-Oxobutanoate <=> (S)-2-Aminobutanoate. (S)-2-Aminobutanoate + 2-Oxoglutarate <=> 2-Oxobutanoate + L-Glutamate (R10991, EC 2.6.1.42). Catalysed by branched-chain amino acid aminotransferase: BCAT2, BCAT1.
2-Oxobutanoate <=> (S)-2-Aminobutanoate. L-Alanine + 2-Oxobutanoate <=> Pyruvate + (S)-2-Aminobutanoate (R10992, EC 2.6.1.44). Catalysed by alanine-glyoxylate transaminase / (R)-3-amino-2-methylpropionate-pyruvate transaminase: AGXT2 (125935292).
(S)-3-Methyl-2-oxopentanoic acid => (S)-2-Methylbutanoyl-CoA. (S)-3-Methyl-2-oxopentanoic acid + CoA + NAD+ <=> (S)-2-Methylbutanoyl-CoA + CO2 + NADH + H+ (R03171, EC 1.2.1.25). Catalysed by 2-oxoisovalerate dehydrogenase E1 component subunit alpha: BCKDHA; 2-oxoisovalerate dehydrogenase E1 component subunit beta: BCKDHB; dihydrolipoyl dehydrogenase: DLD; 2-oxoisovalerate dehydrogenase E2 component (dihydrolipoyl transacylase): DBT.
Oxaloacetate <=> L-Aspartate. L-Aspartate + 2-Oxoglutarate <=> Oxaloacetate + L-Glutamate (R00355, EC 2.6.1.1). Catalysed by aspartate aminotransferase, cytoplasmic: GOT1L1, GOT1; aspartate aminotransferase, mitochondrial: GOT2.
4-Methyl-2-oxopentanoate <=> L-Leucine. L-Leucine + 2-Oxoglutarate <=> 4-Methyl-2-oxopentanoate + L-Glutamate (R01090, EC 2.6.1.42). Catalysed by branched-chain amino acid aminotransferase: BCAT2, BCAT1.
4-Methyl-2-oxopentanoate => 3-Methylbutanoyl-CoA. 4-Methyl-2-oxopentanoate + CoA + NAD+ <=> 3-Methylbutanoyl-CoA + CO2 + NADH + H+ (R01651, EC 1.2.1.25). Catalysed by 2-oxoisovalerate dehydrogenase E1 component subunit alpha: BCKDHA; 2-oxoisovalerate dehydrogenase E1 component subunit beta: BCKDHB; dihydrolipoyl dehydrogenase: DLD; 2-oxoisovalerate dehydrogenase E2 component (dihydrolipoyl transacylase): DBT.
L-Alanine <=> Pyruvate. L-Alanine + Glyoxylate <=> Pyruvate + Glycine (R00369, EC 2.6.1.44). Catalysed by alanine-glyoxylate transaminase / (R)-3-amino-2-methylpropionate-pyruvate transaminase: AGXT2; alanine-glyoxylate transaminase / serine-glyoxylate transaminase / serine-pyruvate transaminase: AGXT (125910990).
Links 2-Oxo-5-methylthiopentanoic acid and Homomethionine. 2-Oxo-5-methylthiopentanoic acid + L-Amino acid <=> Homomethionine + 2-Oxo acid (R08622, EC 2.6.1.-). Catalysed by branched-chain amino acid aminotransferase: BCAT2, BCAT1.
Links 2-Oxo-6-methylthiohexanoic acid and Dihomomethionine. 2-Oxo-6-methylthiohexanoic acid + L-Amino acid <=> Dihomomethionine + 2-Oxo acid (R08626, EC 2.6.1.-). Catalysed by branched-chain amino acid aminotransferase: BCAT2, BCAT1.

[Modules complete in this genome]
Lysine degradation, lysine => saccharopine => acetoacetyl-CoA (M00032)
Citrate cycle, first carbon oxidation, oxaloacetate => 2-oxoglutarate (M00010)
Citrate cycle, second carbon oxidation, 2-oxoglutarate => oxaloacetate (M00011)
Pyruvate oxidation, pyruvate => acetyl-CoA (M00307)
